One subsystem of GCF_020709315.1 (pascalaldo/bigg_models_data), a genome-scale metabolic model of an organism or community that the file does not name: 5 reactions and 13 genes.
The model file names no subsystems; reactions are grouped by the subsystem or pathway that their identifiers have in BiGG, VMH, KEGG or MetaCyc, so a group may be only a fragment of its pathway.

- Cys Gly + H2O → L-Cysteine + Glycine in the cytosol. Alanyl aminopeptidase (cys-gly) (EC 3.4.11.1, 3.4.11.2, 3.4.11.23, 3.4.13.-, 3.4.13.18), encoded by CLOINNGCF_020709315_09200 or CLOINNGCF_020709315_09335 or CLOINNGCF_020709315_17710 or (CLOINNGCF_020709315_16945 and CLOINNGCF_020709315_20120). Rhea 28783, 28784; KEGG R00899; MetaNetX MNXR95828.
- L-Cysteine + H2O → Hydrogen sulfide + Ammonium + Pyruvate in the cytosol. Cysteine Desulfhydrase (EC 4.4.1.1, 4.4.1.28, 4.4.1.8), encoded by CLOINNGCF_020709315_01590 or CLOINNGCF_020709315_09195 or CLOINNGCF_020709315_09800 or CLOINNGCF_020709315_12760. Rhea 24931, 24932; KEGG R00782; MetaNetX MNXR96994.
- O-Acetyl-L-serine + Hydrogen sulfide → Acetate + L-Cysteine + H+ in the cytosol. Cysteine synthase (EC 2.5.1.47, 2.5.1.65), encoded by CLOINNGCF_020709315_17640 or CLOINNGCF_020709315_20820 or CLOINNGCF_020709315_21010. Rhea 14829, 14830; KEGG R00897; MetaNetX MNXR97007.
- L-Cysteine ⇌ L-Alanine + Sulfur in the cytosol. Cysteine desulfurase, encoded by CLOINNGCF_020709315_17710. MetaNetX MNXR138195.
- Acetyl-CoA + L-Serine ⇌ O-Acetyl-L-serine + CoA in the cytosol. Serine O-acetyltransferase (EC 2.3.1.30), encoded by CLOINNGCF_020709315_20825. Rhea 24560, 24561; KEGG R00586; MetaNetX MNXR104275.

Subsystem: Cysteine Metabolism